One subsystem of 378_genome (pavan-kumar-s/community_modelling), a genome-scale metabolic model of an organism or community that the file does not name: 9 reactions and 2 genes.

1. CTP:choline-phosphate cytidylyltransferase, EC 2.7.7.15
   CTP + Phosphocholine <=> PPi + CDPcholine  (cytosol)
   Genes: NODE_3_45727_45281

2. CDP-choline:1,2-diacyl-sn-glycerol cholinephosphotransferase, EC 2.7.8.2, 2.7.8.16
   CDPcholine + 1,2-Diacyl-sn-glycerol => H+ + CMP + Lecithin  (cytosol)

3. CDP-choline:1-alkyl-2-acetylglycerol cholinephosphotransferase, EC 2.7.8.2, 2.7.8.16
   CDPcholine + 1-Alkyl-2-acetyl-sn-glycerol <=> H+ + CMP + 2-Acetyl-1-alkyl-sn-glycero-3-phosphocholine  (cytosol)

4. rxn07266, EC 2.7.8.2, 2.7.8.16
   CDPcholine + 1-Alkyl-2-acylglycerol <=> H+ + CMP + 1-Radyl-2-acyl-sn-glycero-3-phosphocholine  (cytosol)

5. CTP:choline-phosphate cytidylyltransferase, EC 2.7.7.15
   CTP + 2-Trimethylaminoethylphosphonate <=> PPi + CMP-2-trimethylaminoethylphosphonate  (cytosol)
   Genes: NODE_3_45727_45281

6. CMP-N-trimethyl-2-aminoethylphosphonate:1,2-diacylglycerol cholinephosphotransferase, EC 2.7.8.2, 2.7.8.16
   CMP-2-trimethylaminoethylphosphonate + 1,2-Diacyl-sn-glycerol <=> H+ + CMP + Diacylglyceryl-2-trimethylaminoethylphosphonate  (cytosol)

7. S-Adenosyl-L-methionine:ethanolamine-phosphate N-methyltransferase, EC 2.1.1.103
   S-Adenosyl-L-methionine + Phosphoethanolamine <=> H+ + S-Adenosyl-homocysteine + N-Methylethanolamine phosphate  (cytosol)
   Genes: NODE_3_117964_118692

8. S-Adenosyl-L-methionine:phosphodimethylethanolamine N-methyltransferase, EC 2.1.1.103
   H+ + S-Adenosyl-homocysteine + Phosphocholine => S-Adenosyl-L-methionine + Phosphodimethylethanolamine  (cytosol)
   Genes: NODE_3_117964_118692

9. S-Adenosyl-L-methionine:methylethanolamine phosphate N-methyltransferase, EC 2.1.1.103
   S-Adenosyl-L-methionine + N-Methylethanolamine phosphate => H+ + S-Adenosyl-homocysteine + Phosphodimethylethanolamine  (cytosol)
   Genes: NODE_3_117964_118692

Genes: NODE_3_45727_45281, NODE_3_117964_118692

Subsystem: phosphatidylcholine biosynthesis II